888727.210 (emmamglass/PATHGENN): Fatty Acid Degradation
Organism: Eubacterium sulci ATCC 35585
4 reactions and 8 genes.
The model file names no subsystems; reactions are grouped by the subsystem or pathway that their identifiers have in BiGG, VMH, KEGG or MetaCyc, so a group may be only a fragment of its pathway.
The model names genes by KEGG entries, such as fnu:FN1424. These are probably homologs, not this organism's own genes.

1. Butanoyl-CoA:oxygen 2-oxidoreductase (rxn31412_c), EC 1.3.3.6, 1.3.8.1, 1.3.99.-
   FAD + Butyryl-CoA <-> FADH2 + Crotonyl-CoA  (cytosol)
   Genes: fnu:FN1424 or ctc:CTC_01387 or euu:ADJ67_05570

2. Probable Enoyl-Coa Hydratase/Isomerase (rxn34630_c), EC 4.2.1.-, 4.2.1.17, 4.2.1.55
   Crotonyl-CoA + H2O <-> (S)-3-Hydroxybutyryl-CoA  (cytosol)
   Genes: euu:ADJ67_04125 or pir:VN12_13235 or dex:HWD60_13890

3. Acetyl-Coa C-Acyltransferase, Putative / 3-Ketoacyl-Coa Thiolase, Putative (rxn31210_c), EC 2.3.1.9
   2 Acetyl-CoA <-> CoA + Acetoacetyl-CoA  (cytosol)
   Genes: euu:ADJ67_07405

4. Aldehyde:NAD+ oxidoreductase (rxn15053_c), EC 1.2.1.3, 1.2.1.5
   RCHO + H2O + NAD <-> Fatty acid + NADH + 2 H+  (cytosol)
   Genes: euu:ADJ67_02120